Triacylglycerol Degradation TG(22:1(13Z)/20:1(13Z)/18:0) (SMP0014163, PW015027)

Organism: Arabidopsis thaliana
Category: Metabolic

Summary:
In higher plants, the primary seed storage reserve is triacylglycerol rather than carbohydrates. Thus, triacylglycerol degradation is an important pathway from which plants obtain energy for growth. First, triacylglycerol lipase, an enzyme localized to the oil body (storage vacuole) membrane, catalyzes the conversion of a triglyceride into a 1,2-diglyceride. Second, the predicted enzyme diglyceride lipase (coloured orange in the image) is theorized to catalyze the conversion of a 1,2-diglyceride iinto a 2-acylglycerol. Third, a 2-acylglycerol is spontaneously converted into a 1-monoglyceride. Fourth, acylhydrolase catalyzes the conversion of a 1-monoglyceride into glycerol. Fifth, glycerol kinase catalyzes the conversion of glycerol into glycerol 3-phosphate. Sixth, glycerol-3-phosphate dehydrogenase (coloured dark green in the image), localized to the mitochondrial inner membrane, catalyzes the conversion of glycerol 3-phosphate into glycerone phosphate.

Proteins:
glycerol kinase (NHO1, Q9M8L4); acylhydrolase (DSEL, O49523); glycerol 3-phosphate transporter (?, Z0Z000); glycerol-3-phosphate dehydrogenase (SDP6, Q9SS48); diglyceride lipase (?, Z0Z000); triacylglycerol lipase (SDP1, Q9LZA6)

Metabolites:
Adenosine diphosphate; Adenosine triphosphate; DG(22:1(13Z)/20:1(13Z)/0:0); Erucic acid; Glycerol; Glycerol 3-phosphate; Glycerone phosphate; Hydrogen Ion; MG(0:0/20:1(13Z)/0:0); MG(20:1(13Z)/0:0/0:0); Paullinic acid; Stearic acid; TG(22:1(13Z)/20:1(13Z)/18:0); Water; an electron-transfer quinone; electron-transfer quinol

Reactions and transport:
1. Water + TG(22:1(13Z)/20:1(13Z)/18:0) => DG(22:1(13Z)/20:1(13Z)/0:0) + Stearic acid + Hydrogen Ion; enzyme: triacylglycerol lipase (SDP1); EC 3.1.1.3
2. Water + DG(22:1(13Z)/20:1(13Z)/0:0) => Hydrogen Ion + MG(0:0/20:1(13Z)/0:0) + Erucic acid; enzyme: diglyceride lipase (?); EC 3.1.1.34/3.1.1.79
3. MG(0:0/20:1(13Z)/0:0) => MG(20:1(13Z)/0:0/0:0); spontaneous
4. Water + MG(20:1(13Z)/0:0/0:0) => Glycerol + Paullinic acid + Hydrogen Ion; enzyme: acylhydrolase (DSEL); EC 3.1.1.23
5. Glycerol + Adenosine triphosphate <=> Adenosine diphosphate + Hydrogen Ion + Glycerol 3-phosphate; enzyme: glycerol kinase (NHO1); EC 2.7.1.30
6. Transport: Glycerol 3-phosphate [Cytosol] => Glycerol 3-phosphate [Mitochondrial Inner Membrane]; transporter: glycerol 3-phosphate transporter (?)
7. Glycerol 3-phosphate + an electron-transfer quinone => Glycerone phosphate + electron-transfer quinol; enzyme: glycerol-3-phosphate dehydrogenase (SDP6); EC 1.1.5.3

Linked pathways:
diacylglycerol and triacylglycerol biosynthesis via TG(22:1(13Z)/20:1(13Z)/18:0)

References:
PMID 22303259, PMID 21477884, PMID 14756771, PMID 12586344